Fluorobenzoate degradation in Bradyrhizobium japonicum USDA 6
Subsystem of Path2Models BMID000000141451, a genome-scale metabolic model of Bradyrhizobium japonicum USDA 6. It holds 6 reactions and 9 genes.
The model assigns no subsystems; reactions are grouped by the KEGG pathway of their KEGG reaction, so a group may be only a fragment of its pathway. Arrows are two-way because the pipeline did not curate directions.

1. 5-fluoromuconolactone lactonohydrolase, EC 3.1.1.45
   H2O + 5-Fluoromuconolactone ⇌ 2 H(+) + maleylacetate + fluoride  (intracellular)
   Genes: BJ6T_08420 or BJ6T_18560 or BJ6T_25590 or BJ6T_42510 or BJ6T_73400

2. 4-fluoromuconolactone lactonohydrolase, EC 3.1.1.45
   H2O + 4-Fluoromuconolactone ⇌ 2 H(+) + maleylacetate + fluoride  (intracellular)
   Genes: BJ6T_08420 or BJ6T_18560 or BJ6T_25590 or BJ6T_42510 or BJ6T_73400

3. 3-fluorocatechol:oxygen 1,2-oxidoreductase, EC 1.13.11.1
   2 H(+) + 2-fluoromuconate ⇌ dioxygen + 3-fluorocatechol  (intracellular)
   Genes: BJ6T_09410

4. 4-fluorocatechol:oxygen 1,2-oxidoreductase, EC 1.13.11.1
   2 H(+) + 3-Fluoro-cis,cis-muconate ⇌ dioxygen + 4-Fluorocatechol  (intracellular)
   Genes: BJ6T_09410

5. 4-fluoromuconolactone lyase (decyclizing), EC 5.5.1.1
   H(+) + 3-Fluoro-cis,cis-muconate ⇌ 4-Fluoromuconolactone  (intracellular)
   Genes: BJ6T_11960

6. 3,5-dibromo-4-hydroxybenzamide hydro-lyase (nitrile-forming), EC 4.2.1.84
   H2O + 3,5-dibromo-4-oxidobenzonitrile(1-) ⇌ 3,5-Dibromo-4-hydroxybenzamide  (intracellular)
   Genes: BJ6T_52440 or BJ6T_52450